# Cardiolipin Biosynthesis CL(18:2(9Z,11Z)/16:1(9Z)/18:1(9Z)/18:2(9Z,11Z)) (SMP0656245)

Organism: Rattus norvegicus
Category: Metabolite Pathway / Metabolic
Propagated by homology from SMP0216461

## Description
Cardiolipin (CL) is an important component of the inner mitochondrial membrane where it constitutes about 20% of the total lipid composition. It is essential for the optimal function of numerous enzymes that are involved in mitochondrial energy metabolism (Wikipedia). Cardiolipin biosynthesis occurs mainly in the mitochondria, but there also exists an alternative synthesis route for CDP-diacylglycerol that takes place in the endoplasmic reticulum. This second route may supplement this pathway. All membrane-localized enzymes are coloured dark green in the image. First, dihydroxyacetone phosphate (or glycerone phosphate) from glycolysis is used by the cytosolic enzyme glycerol-3-phosphate dehydrogenase [NAD(+)] to synthesize sn-glycerol 3-phosphate. Second, the mitochondrial outer membrane enzyme glycerol-3-phosphate acyltransferase esterifies an acyl-group to the sn-1 position of sn-glycerol 3-phosphate to form 1-acyl-sn-glycerol 3-phosphate (lysophosphatidic acid or LPA). Third, the enzyme 1-acyl-sn-glycerol-3-phosphate acyltransferase converts LPA into phosphatidic acid (PA or 1,2-diacyl-sn-glycerol 3-phosphate) by esterifying an acyl-group to the sn-2 position of the glycerol backbone. PA is then transferred to the inner mitochondrial membrane to continue cardiolipin synthesis. Fourth, magnesium-dependent phosphatidate cytidylyltransferase catalyzes the conversion of PA into CDP-diacylglycerol. Fifth, CDP-diacylglycerol--glycerol-3-phosphate 3-phosphatidyltransferase synthesizes phosphatidylglycerophosphate (PGP). Sixth, phosphatidylglycerophosphatase and protein-tyrosine phosphatase dephosphorylates PGP to form phosphatidylglycerol (PG). Last, cardiolipin synthase catalyzes the synthesis of cardiolipin by transferring a phosphatidyl group from a second CDP-diacylglycerol to PG. It requires a divalent metal cation cofactor.

## References
PMID 15057822, PMID 22673903, PMID 15489334, PMID 15632090